KBase model GCF_000016285.1: Pantothenate and CoA biosynthesis
Organism: Allorhizobium ampelinum S4
11 reactions and 9 genes.
The model file names no subsystems; reactions are grouped by the subsystem or pathway that their identifiers have in BiGG, VMH, KEGG or MetaCyc, so a group may be only a fragment of its pathway.

reaction | equation | compartment | EC | gene rule | PMID
ATP:pantothenate 4'-phosphotransferase | ATP + PAN <=> ADP + H+ + 4-phosphopantothenate | cytosol | 2.7.1.33 | AVI_RS00180 | -
(R)-4'-Phosphopantothenate:L-cysteine ligase | CTP + L-Cysteine + 4-phosphopantothenate => PPi + CMP + 2 H+ + (R)-4'-Phosphopantothenoyl-L-cysteine | cytosol | 6.3.2.5 | AVI_RS01575 | -
N-[(R)-4'-Phosphopantothenoyl]-L-cysteine carboxy-lyase | H+ + (R)-4'-Phosphopantothenoyl-L-cysteine => CO2 + Phosphopantetheine | cytosol | 4.1.1.36 | AVI_RS01575 | -
ATP:pantetheine-4'-phosphate adenylyltransferase | ATP + Phosphopantetheine <=> PPi + Dephospho-CoA | cytosol | 2.7.7.3 | AVI_RS09590 | -
ATP:dephospho-CoA 3'-phosphotransferase | ATP + Dephospho-CoA => ADP + CoA + H+ | cytosol | 2.7.1.24 | AVI_RS00035 | -
(R)-4'-Phosphopantothenate:L-cysteine ligase | ATP + L-Cysteine + 4-phosphopantothenate => PPi + AMP + 2 H+ + (R)-4'-Phosphopantothenoyl-L-cysteine | cytosol | 6.3.2.5, 6.3.2.51 | AVI_RS01575 | -
(R)-Pantoate:NADP+ 2-oxidoreductase | NADP + Pantoate <=> NADPH + H+ + 2-Dehydropantoate | cytosol | 1.1.1.169 | AVI_RS10970 or AVI_RS18140 | -
5,10-Methylenetetrahydrofolate:3-methyl-2-oxobutanoate hydroxymethyltransferase | H2O + 3-Methyl-2-oxobutanoate + 5-10-Methylenetetrahydrofolate <=> Tetrahydrofolate + 2-Dehydropantoate | cytosol | 2.1.2.11 | AVI_RS11235 | -
2,3-Dihydroxy-3-methylbutanoate:NADP+ oxidoreductase (isomerizing) | NADPH + H+ + ALCTT <=> NADP + 2,3-Dihydroxy-isovalerate | cytosol | 1.1.1.86 | AVI_RS10970 | -
2,3-Dihydroxy-3-methylbutanoate hydro-lyase | 2,3-Dihydroxy-isovalerate => H2O + 3-Methyl-2-oxobutanoate | cytosol | 4.2.1.9 | AVI_RS17630 and AVI_RS09460 | -
CoA:apo-[acyl-carrier-protein] pantetheinephosphotransferase | CoA + apo-ACP => Adenosine 3-5-bisphosphate + ACP | cytosol | 2.7.8.-, 2.7.8.7 | - | -

Genes: AVI_RS01575, AVI_RS17630, AVI_RS09460, AVI_RS00035, AVI_RS09590, AVI_RS00180, AVI_RS10970, AVI_RS18140, AVI_RS11235